Pantothenate and CoA biosynthesis in Pectobacterium carotovorum subsp. carotovorum (strain PC1)
Subsystem of Path2Models BMID000000141221, a genome-scale metabolic model of Pectobacterium carotovorum subsp. carotovorum (strain PC1). It holds 20 reactions and 24 genes.
The model assigns no subsystems; reactions are grouped by the KEGG pathway of their KEGG reaction, so a group may be only a fragment of its pathway. Arrows are two-way because the pipeline did not curate directions.

- H(+) + 2 pyruvate ⇌ CO(2) + 2-acetyllactate in the intracellular. pyruvate:pyruvate acetaldehydetransferase (decarboxylating) (EC 2.2.1.6, 4.1.3.18), encoded by PC1_0619 or PC1_3604 or PC1_3605 or PC1_3624 or PC1_3625 or PC1_4031 or PC1_4032.
- H(+) + 2-acetyllactate + NADPH ⇌ NADP(+) + 2,3-dihydroxy-3-methylbutanoate in the intracellular. 2,3-Dihydroxy-3-methylbutanoate:NADP+ oxidoreductase (isomerizing) (EC 1.1.1.86), encoded by PC1_4021.
- 2,3-dihydroxy-3-methylbutanoate ⇌ H2O + 3-methyl-2-oxobutanoate in the intracellular. 2,3-Dihydroxy-3-methylbutanoate hydro-lyase (EC 4.2.1.9), encoded by PC1_4029.
- 3-methyl-2-oxobutanoate + L-glutamate ⇌ L-valine zwitterion + 2-oxoglutarate in the intracellular. L-Valine:2-oxoglutarate aminotransferase (EC 2.6.1.42, 2.6.1.6), encoded by PC1_2699 or PC1_4030 or PC1_0055 or PC1_2774.
- (6R)-5,10-methylenetetrahydrofolate + H2O + 3-methyl-2-oxobutanoate ⇌ (6S)-5,6,7,8-tetrahydrofolate + 2-dehydropantoate in the intracellular. 5,10-Methylenetetrahydrofolate:3-methyl-2-oxobutanoate hydroxymethyltransferase (EC 2.1.2.11), encoded by PC1_3118.
- H(+) + NADPH + 2-dehydropantoate ⇌ NADP(+) + (R)-pantoate in the intracellular. (R)-Pantoate:NADP+ 2-oxidoreductase (EC 1.1.1.169), encoded by PC1_1035 or PC1_1469.
- H(+) + diphosphate(3-) + AMP + (R)-pantothenate ⇌ beta-alanine zwitterion + ATP + (R)-pantoate in the intracellular. (R)-Pantoate:beta-alanine ligase (AMP-forming) (EC 6.3.2.1), encoded by PC1_3119.
- H(+) + L-aspartate(1-) ⇌ CO(2) + beta-alanine zwitterion in the intracellular. L-aspartate 1-carboxy-lyase (beta-alanine-forming) (EC 4.1.1.11, 4.1.1.15), encoded by PC1_3120.
- H2O + (R)-pantothenate ⇌ beta-alanine zwitterion + (R)-pantoate in the intracellular. Pantothenate amidohydrolase (EC 3.5.1.22), encoded by PC1_3119.
- H(+) + N-[(R)-4-phosphonatopantothenoyl]-L-cysteinate ⇌ CO(2) + D-pantetheine 4'-phosphate in the intracellular. N-[(R)-4'-Phosphopantothenoyl]-L-cysteine carboxy-lyase (EC 4.1.1.36), encoded by PC1_4101.
- H2O + holo-[acyl-carrier protein] ⇌ apo-[acyl-carrier protein] + D-pantetheine 4'-phosphate in the intracellular. [Acyl-carrier-protein] 4'-pantetheine-phosphohydrolase (EC 3.1.4.14), encoded by PC1_1017.
- CoA + apo-[acyl-carrier protein] ⇌ adenosine 3',5'-bisphosphate + holo-[acyl-carrier protein] in the intracellular. CoA:apo-[acyl-carrier-protein] pantetheinephosphotransferase (EC 2.7.8.-, 2.7.8.7), encoded by PC1_3067.
- H(+) + D-pantetheine 4'-phosphate + ADP ⇌ pantetheine + ATP in the intracellular. ATP:pantothenate 4'-phosphotransferase (EC 2.7.1.33, 2.7.1.34), encoded by PC1_0196.
- H(+) + ATP + D-pantetheine 4'-phosphate ⇌ diphosphate(3-) + 3'-dephospho-CoA(2-) in the intracellular. ATP:pantetheine-4'-phosphate adenylyltransferase (EC 2.7.7.3), encoded by PC1_4095.
- H(+) + CoA + ADP ⇌ ATP + 3'-dephospho-CoA(2-) in the intracellular. ATP:dephospho-CoA 3'-phosphotransferase (EC 2.7.1.24), encoded by PC1_3579.
- H2O + 3'-dephospho-CoA(2-) ⇌ 2 H(+) + AMP + D-pantetheine 4'-phosphate in the intracellular. Dephospho-CoA nucleotidohydrolase (EC 3.6.1.9), encoded by PC1_4095.
- H(+) + diphosphate(3-) + AMP + N-[(R)-4-phosphonatopantothenoyl]-L-cysteinate ⇌ ATP + (R)-4'-phosphopantothenate + L-cysteine zwitterion in the intracellular. (R)-4'-Phosphopantothenate:L-cysteine ligase (EC 6.3.2.5), encoded by PC1_4101.
- (R)-4'-phosphopantothenate + L-cysteine zwitterion + CTP(3-) ⇌ H(+) + diphosphate(3-) + CMP + N-[(R)-4-phosphonatopantothenoyl]-L-cysteinate in the intracellular. (R)-4'-Phosphopantothenate:L-cysteine ligase (EC 6.3.2.5), encoded by PC1_4101.
- H(+) + N-[(R)-4-phosphonatopantothenoyl]-L-cysteinate + ADP ⇌ ATP + N-[(R)-pantothenoyl]-L-cysteinate in the intracellular. ATP:pantothenate 4'-phosphotransferase (EC 2.7.1.33), encoded by PC1_0196.
- H(+) + (R)-4'-phosphopantothenate + ADP ⇌ ATP + (R)-pantothenate in the intracellular. ATP:pantothenate 4'-phosphotransferase (EC 2.7.1.33), encoded by PC1_0196.

Genes: PC1_2699, PC1_4030, PC1_0055, PC1_2774, PC1_4029, PC1_0619, PC1_3604, PC1_3605, PC1_3624, PC1_3625, PC1_4031, PC1_4032, PC1_3119, PC1_3120, PC1_3579, PC1_3067, PC1_1017, PC1_0196, PC1_4101, PC1_1035, PC1_1469, PC1_3118, PC1_4021, PC1_4095